ecModel_batch (SysBioChalmers/EnzymeConstrained_humanModels): Folate metabolism
Organism: Homo sapiens
117 reactions and 20 genes.

- folate + NADPH => pmet_HMR_4656 in the mitochondria. (arm), encoded by DHFR2 or DHFR.
- 5.4466e-06 prot_Q86XF0 [extracellular] + pmet_HMR_4656 [mitochondria] => dihydrofolate [mitochondria] + NADP+ [mitochondria]. (No1), encoded by DHFR2.
- dihydrofolate + H+ + NADPH => pmet_HMR_4335 in the mitochondria. (arm), encoded by DHFR2 or DHFR.
- 5.4466e-06 prot_Q86XF0 [extracellular] + pmet_HMR_4335 [mitochondria] => NADP+ [mitochondria] + THF [mitochondria]. (No1), encoded by DHFR2.
- glycine [mitochondria] + NAD+ [mitochondria] + THF [mitochondria] + 4.8393e-07 prot_P09622 [extracellular] + 4.8393e-07 prot_P23378 [extracellular] + 4.8393e-07 prot_P23434 [extracellular] + 4.8393e-07 prot_P48728 [extracellular] => 5,10-methylene-THF [mitochondria] + CO2 [mitochondria] + H+ [mitochondria] + NADH [mitochondria] + NH3 [mitochondria]. (No1), encoded by DLD and GCSH and AMT and GLDC.
- 5,10-methylene-THF + NAD+ => pmet_HMR_4440_REV in the mitochondria. (reversible) (arm), encoded by MTHFD2 or PRPF31 or MTHFD2L.
- 2.073e-06 prot_P13995 [extracellular] + pmet_HMR_4440_REV [mitochondria] => 5,10-methenyl-THF [mitochondria] + NADH [mitochondria]. (reversible) (No1), encoded by MTHFD2.
- 5,10-methenyl-THF + NADH => pmet_HMR_4440 in the mitochondria. (arm), encoded by MTHFD2 or PRPF31 or MTHFD2L.
- 2.073e-06 prot_P13995 [extracellular] + pmet_HMR_4440 [mitochondria] => 5,10-methylene-THF [mitochondria] + NAD+ [mitochondria]. (No1), encoded by MTHFD2.
- 5,10-methylene-THF + NADP+ => pmet_HMR_4444_REV in the mitochondria. (reversible) (arm), encoded by MTHFD2 or MTHFD1 or MTHFD1L.
- 2.073e-06 prot_P13995 [extracellular] + pmet_HMR_4444_REV [mitochondria] => 5,10-methenyl-THF [mitochondria] + NADPH [mitochondria]. (reversible) (No1), encoded by MTHFD2.
- 5,10-methenyl-THF + NADPH => pmet_HMR_4444 in the mitochondria. (arm), encoded by MTHFD2 or MTHFD1 or MTHFD1L.
- 2.073e-06 prot_P13995 [extracellular] + pmet_HMR_4444 [mitochondria] => 5,10-methylene-THF [mitochondria] + NADP+ [mitochondria]. (No1), encoded by MTHFD2.
- 2.073e-06 prot_P11586 [extracellular] + pmet_HMR_4444 [mitochondria] => 5,10-methylene-THF [mitochondria] + NADP+ [mitochondria]. (No2), encoded by MTHFD1.
- 1.7361e-05 prot_Q6UB35 [extracellular] + pmet_HMR_4444 [mitochondria] => 5,10-methylene-THF [mitochondria] + NADP+ [mitochondria]. (No3), encoded by MTHFD1L.
- 5,10-methenyl-THF [mitochondria] + H2O [mitochondria] + 3.0899e-07 prot_P09622 [extracellular] + 3.0899e-07 prot_P23378 [extracellular] + 3.0899e-07 prot_P23434 [extracellular] + 3.0899e-07 prot_P48728 [extracellular] => 5-formyl-THF [mitochondria] + H+ [mitochondria]. (No1), encoded by DLD and GCSH and AMT and GLDC.
- 5-formyl-THF [mitochondria] + ATP [mitochondria] + 0.00027778 prot_P49914 [extracellular] => 5,10-methenyl-THF [mitochondria] + ADP [mitochondria] + Pi [mitochondria]. (No1), encoded by MTHFS.
- 5,10-methenyl-THF + H2O => pmet_HMR_4505_REV in the mitochondria. (reversible) (arm), encoded by MTHFD2 or MTHFD1L or MTHFD2L.
- 2.073e-06 prot_P13995 [extracellular] + pmet_HMR_4505_REV [mitochondria] => 10-formyl-THF [mitochondria] + H+ [mitochondria]. (reversible) (No1), encoded by MTHFD2.
- 10-formyl-THF + H+ => pmet_HMR_4505 in the mitochondria. (arm), encoded by MTHFD2 or MTHFD1L or MTHFD2L.
- 2.073e-06 prot_P13995 [extracellular] + pmet_HMR_4505 [mitochondria] => 5,10-methenyl-THF [mitochondria] + H2O [mitochondria]. (No1), encoded by MTHFD2.
- 1.7361e-05 prot_Q6UB35 [extracellular] + pmet_HMR_4505 [mitochondria] => 5,10-methenyl-THF [mitochondria] + H2O [mitochondria]. (No2), encoded by MTHFD1L.
- 2.073e-06 prot_Q9H903 [extracellular] + pmet_HMR_4505 [mitochondria] => 5,10-methenyl-THF [mitochondria] + H2O [mitochondria]. (No3), encoded by MTHFD2L.
- 10-formyl-THF [mitochondria] + 4 ATP [mitochondria] + 4 glutamate [mitochondria] + 0.00023742 prot_Q05932 [extracellular] => 10-formyl-THF-glu(5) [mitochondria] + 4 ADP [mitochondria] + 4 H+ [mitochondria] + 4 Pi [mitochondria]. (No1), encoded by FPGS.
- 10-formyl-THF-glu(5) [mitochondria] + ATP [mitochondria] + glutamate [mitochondria] + 0.00023742 prot_Q05932 [extracellular] => 10-formyl-THF-glu(6) [mitochondria] + ADP [mitochondria] + H+ [mitochondria] + Pi [mitochondria]. (No1), encoded by FPGS.
- 10-formyl-THF-glu(6) [mitochondria] + ATP [mitochondria] + glutamate [mitochondria] + 0.00023742 prot_Q05932 [extracellular] => 10-formyl-THF-glu(7) [mitochondria] + ADP [mitochondria] + H+ [mitochondria] + Pi [mitochondria]. (No1), encoded by FPGS.
- 1.7361e-05 prot_Q6UB35 [extracellular] + pmet_HMR_4505_REV [mitochondria] => 10-formyl-THF [mitochondria] + H+ [mitochondria]. (reversible) (No2), encoded by MTHFD1L.
- 2.073e-06 prot_Q9H903 [extracellular] + pmet_HMR_4505_REV [mitochondria] => 10-formyl-THF [mitochondria] + H+ [mitochondria]. (reversible) (No3), encoded by MTHFD2L.
- 2.7778e-05 prot_P11586 [extracellular] + pmet_HMR_4444_REV [mitochondria] => 5,10-methenyl-THF [mitochondria] + NADPH [mitochondria]. (reversible) (No2), encoded by MTHFD1.
- 1.7361e-05 prot_Q6UB35 [extracellular] + pmet_HMR_4444_REV [mitochondria] => 5,10-methenyl-THF [mitochondria] + NADPH [mitochondria]. (reversible) (No3), encoded by MTHFD1L.
- pmet_HMR_4440 [mitochondria] + 2.073e-06 prot_Q8WWY3 [extracellular] => 5,10-methylene-THF [mitochondria] + NAD+ [mitochondria]. (No2), encoded by PRPF31.
- 2.073e-06 prot_Q9H903 [extracellular] + pmet_HMR_4440 [mitochondria] => 5,10-methylene-THF [mitochondria] + NAD+ [mitochondria]. (No3), encoded by MTHFD2L.
- 2.073e-06 prot_Q8WWY3 [extracellular] + pmet_HMR_4440_REV [mitochondria] => 5,10-methenyl-THF [mitochondria] + NADH [mitochondria]. (reversible) (No2), encoded by PRPF31.
- 2.073e-06 prot_Q9H903 [extracellular] + pmet_HMR_4440_REV [mitochondria] => 5,10-methenyl-THF [mitochondria] + NADH [mitochondria]. (reversible) (No3), encoded by MTHFD2L.
- ATP + formate + THF => pmet_HMR_4340 in the mitochondria. (arm), encoded by MTHFD2 or MTHFD1L or MTHFD2L.
- pmet_HMR_4340 [mitochondria] + 2.073e-06 prot_P13995 [extracellular] => 10-formyl-THF [mitochondria] + ADP [mitochondria] + Pi [mitochondria]. (No1), encoded by MTHFD2.
- pmet_HMR_4340 [mitochondria] + 4.5687e-05 prot_Q6UB35 [extracellular] => 10-formyl-THF [mitochondria] + ADP [mitochondria] + Pi [mitochondria]. (No2), encoded by MTHFD1L.
- pmet_HMR_4340 [mitochondria] + 2.073e-06 prot_Q9H903 [extracellular] => 10-formyl-THF [mitochondria] + ADP [mitochondria] + Pi [mitochondria]. (No3), encoded by MTHFD2L.
- 4 ATP [mitochondria] + 4 glutamate [mitochondria] + THF [mitochondria] + 0.00023742 prot_Q05932 [extracellular] => 4 ADP [mitochondria] + 4 H+ [mitochondria] + pentaglutamyl-folate(THF) [mitochondria] + 4 Pi [mitochondria]. (No1), encoded by FPGS.
- ATP [mitochondria] + glutamate [mitochondria] + pentaglutamyl-folate(THF) [mitochondria] + 0.00023742 prot_Q05932 [extracellular] => ADP [mitochondria] + H+ [mitochondria] + hexaglutamyl-folate(THF) [mitochondria] + Pi [mitochondria]. (No1), encoded by FPGS.
- ATP [mitochondria] + glutamate [mitochondria] + hexaglutamyl-folate(THF) [mitochondria] + 0.00023742 prot_Q05932 [extracellular] => ADP [mitochondria] + H+ [mitochondria] + heptaglutamyl-folate(THF) [mitochondria] + Pi [mitochondria]. (No1), encoded by FPGS.
- NADP+ + THF => pmet_HMR_4335_REV in the mitochondria. (reversible) (arm), encoded by DHFR2 or DHFR.
- 5.4466e-06 prot_Q86XF0 [extracellular] + pmet_HMR_4335_REV [mitochondria] => dihydrofolate [mitochondria] + H+ [mitochondria] + NADPH [mitochondria]. (reversible) (No1), encoded by DHFR2.
- 4 ATP [mitochondria] + dihydrofolate [mitochondria] + 4 glutamate [mitochondria] + 0.00023742 prot_Q05932 [extracellular] => 4 ADP [mitochondria] + 4 H+ [mitochondria] + pentaglutamyl-folate(DHF) [mitochondria] + 4 Pi [mitochondria]. (No1), encoded by FPGS.
- ATP [mitochondria] + glutamate [mitochondria] + pentaglutamyl-folate(DHF) [mitochondria] + 0.00023742 prot_Q05932 [extracellular] => ADP [mitochondria] + H+ [mitochondria] + hexaglutamyl-folate(DHF) [mitochondria] + Pi [mitochondria]. (No1), encoded by FPGS.
- ATP [mitochondria] + glutamate [mitochondria] + hexaglutamyl-folate(DHF) [mitochondria] + 0.00023742 prot_Q05932 [extracellular] => ADP [mitochondria] + H+ [mitochondria] + heptaglutamyl-folate(DHF) [mitochondria] + Pi [mitochondria]. (No1), encoded by FPGS.
- 5.4466e-06 prot_P00374 [extracellular] + pmet_HMR_4335_REV [mitochondria] => dihydrofolate [mitochondria] + H+ [mitochondria] + NADPH [mitochondria]. (reversible) (No2), encoded by DHFR.
- 5.4466e-06 prot_P00374 [extracellular] + pmet_HMR_4335 [mitochondria] => NADP+ [mitochondria] + THF [mitochondria]. (No2), encoded by DHFR.
- 5.4466e-06 prot_P00374 [extracellular] + pmet_HMR_4656 [mitochondria] => dihydrofolate [mitochondria] + NADP+ [mitochondria]. (No2), encoded by DHFR.
- GTP [cytosol] + H2O [cytosol] + 0.39683 prot_Q9NZB8 [extracellular] => cPMP [cytosol] + PPi [cytosol]. (No1), encoded by MOCS1.
- cPMP [cytosol] + 2 PAPS [cytosol] + 1.213e-06 prot_O96007 [extracellular] => molybdopterin [cytosol] + 2 PAP [cytosol]. (No1), encoded by MOCS2.
- ATP [cytosol] + H+ [cytosol] + molybdopterin [cytosol] + 0.23148 prot_Q9NQX3 [extracellular] => adenylated molybdopterin [cytosol] + PPi [cytosol]. (No1), encoded by GPHN.
- 10-formyl-THF-glu(7) + H2O + 5.763e-06 prot_Q92820 => 10-formyl-THF-glu(6) + glutamate in the extracellular. (No1), encoded by GGH.
- 10-formyl-THF-glu(6) + H2O + 5.763e-06 prot_Q92820 => 10-formyl-THF-glu(5) + glutamate in the extracellular. (No1), encoded by GGH.
- 10-formyl-THF-glu(5) + 4 H2O + 5.763e-06 prot_Q92820 => 10-formyl-THF + 4 glutamate in the extracellular. (No1), encoded by GGH.
- 10-formyl-THF-glu(7) [lysosome] + H2O [lysosome] + 5.763e-06 prot_Q92820 [extracellular] => 10-formyl-THF-glu(6) [lysosome] + glutamate [lysosome]. (No1), encoded by GGH.
- 10-formyl-THF-glu(6) [lysosome] + H2O [lysosome] + 5.763e-06 prot_Q92820 [extracellular] => 10-formyl-THF-glu(5) [lysosome] + glutamate [lysosome]. (No1), encoded by GGH.
- 10-formyl-THF-glu(5) [lysosome] + 4 H2O [lysosome] + 5.763e-06 prot_Q92820 [extracellular] => 10-formyl-THF [lysosome] + 4 glutamate [lysosome]. (No1), encoded by GGH.
- H2O + heptaglutamyl-folate(DHF) + 5.763e-06 prot_Q92820 => glutamate + hexaglutamyl-folate(DHF) in the extracellular. (No1), encoded by GGH.
- H2O + hexaglutamyl-folate(DHF) + 5.763e-06 prot_Q92820 => glutamate + pentaglutamyl-folate(DHF) in the extracellular. (No1), encoded by GGH.
- 4 H2O + pentaglutamyl-folate(DHF) + 5.763e-06 prot_Q92820 => dihydrofolate + 4 glutamate in the extracellular. (No1), encoded by GGH.
- H2O [lysosome] + heptaglutamyl-folate(DHF) [lysosome] + 5.763e-06 prot_Q92820 [extracellular] => glutamate [lysosome] + hexaglutamyl-folate(DHF) [lysosome]. (No1), encoded by GGH.
- H2O [lysosome] + hexaglutamyl-folate(DHF) [lysosome] + 5.763e-06 prot_Q92820 [extracellular] => glutamate [lysosome] + pentaglutamyl-folate(DHF) [lysosome]. (No1), encoded by GGH.
- 4 H2O [lysosome] + pentaglutamyl-folate(DHF) [lysosome] + 5.763e-06 prot_Q92820 [extracellular] => dihydrofolate [lysosome] + 4 glutamate [lysosome]. (No1), encoded by GGH.
- H2O + heptaglutamyl-folate(THF) + 5.763e-06 prot_Q92820 => glutamate + hexaglutamyl-folate(THF) in the extracellular. (No1), encoded by GGH.
- H2O + hexaglutamyl-folate(THF) + 5.763e-06 prot_Q92820 => glutamate + pentaglutamyl-folate(THF) in the extracellular. (No1), encoded by GGH.
- 4 H2O + pentaglutamyl-folate(THF) + 5.763e-06 prot_Q92820 => 4 glutamate + THF in the extracellular. (No1), encoded by GGH.
- H2O [lysosome] + heptaglutamyl-folate(THF) [lysosome] + 5.763e-06 prot_Q92820 [extracellular] => glutamate [lysosome] + hexaglutamyl-folate(THF) [lysosome]. (No1), encoded by GGH.
- H2O [lysosome] + hexaglutamyl-folate(THF) [lysosome] + 5.763e-06 prot_Q92820 [extracellular] => glutamate [lysosome] + pentaglutamyl-folate(THF) [lysosome]. (No1), encoded by GGH.
- 4 H2O [lysosome] + pentaglutamyl-folate(THF) [lysosome] + 5.763e-06 prot_Q92820 [extracellular] => 4 glutamate [lysosome] + THF [lysosome]. (No1), encoded by GGH.
- 5-formyl-THF [cytosol] + ATP [cytosol] + 0.00027778 prot_P49914 [extracellular] => 5,10-methenyl-THF [cytosol] + ADP [cytosol] + Pi [cytosol]. (No1), encoded by MTHFS.
- 5,10-methenyl-THF [cytosol] + NADPH [cytosol] + 2.073e-06 prot_P11586 [extracellular] => 5,10-methylene-THF [cytosol] + NADP+ [cytosol]. (No1), encoded by MTHFD1.
- 5,10-methylene-THF [cytosol] + 2 H+ [cytosol] + NADPH [cytosol] + 1.7361e-06 prot_P42898 [extracellular] => 5-methyl-THF [cytosol] + NADP+ [cytosol]. (No1), encoded by MTHFR.
- 5,10-methylene-THF [cytosol] + 2 H+ [cytosol] + NADH [cytosol] + 1.7361e-06 prot_P42898 [extracellular] => 5-methyl-THF [cytosol] + NAD+ [cytosol]. (No1), encoded by MTHFR.
- 5,10-methylene-THF [cytosol] + NADP+ [cytosol] + 2.7778e-05 prot_P11586 [extracellular] => 5,10-methenyl-THF [cytosol] + NADPH [cytosol]. (reversible) (No1), encoded by MTHFD1.
- 5,10-methenyl-THF [cytosol] + NADH [cytosol] + 2.073e-06 prot_P11586 [extracellular] => 5,10-methylene-THF [cytosol] + NAD+ [cytosol]. (No1), encoded by MTHFD1.
- 5,10-methylene-THF [cytosol] + NAD+ [cytosol] + 2.0425e-06 prot_P11586 [extracellular] => 5,10-methenyl-THF [cytosol] + NADH [cytosol]. (reversible) (No1), encoded by MTHFD1.
- 5,10-methenyl-THF [cytosol] + H2O [cytosol] + 2.073e-06 prot_P11586 [extracellular] => 10-formyl-THF [cytosol] + H+ [cytosol]. (reversible) (No1), encoded by MTHFD1.
- 10-formyl-THF [cytosol] + H+ [cytosol] + 2.073e-06 prot_P11586 [extracellular] => 5,10-methenyl-THF [cytosol] + H2O [cytosol]. (No1), encoded by MTHFD1.
- 10-formyl-THF [cytosol] + 4 ATP [cytosol] + 4 glutamate [cytosol] + 0.00023742 prot_Q05932 [extracellular] => 10-formyl-THF-glu(5) [cytosol] + 4 ADP [cytosol] + 4 H+ [cytosol] + 4 Pi [cytosol]. (No1), encoded by FPGS.
- 10-formyl-THF-glu(5) [cytosol] + ATP [cytosol] + glutamate [cytosol] + 0.00023742 prot_Q05932 [extracellular] => 10-formyl-THF-glu(6) [cytosol] + ADP [cytosol] + H+ [cytosol] + Pi [cytosol]. (No1), encoded by FPGS.
- 10-formyl-THF-glu(6) [cytosol] + ATP [cytosol] + glutamate [cytosol] + 0.00023742 prot_Q05932 [extracellular] => 10-formyl-THF-glu(7) [cytosol] + ADP [cytosol] + H+ [cytosol] + Pi [cytosol]. (No1), encoded by FPGS.
- 10-formyl-THF [cytosol] + H2O [cytosol] + NADP+ [cytosol] + 0.00027778 prot_Q3SY69 [extracellular] => CO2 [cytosol] + H+ [cytosol] + NADPH [cytosol] + THF [cytosol]. (No1), encoded by ALDH1L2.
- ATP [cytosol] + formate [cytosol] + THF [cytosol] + 4.5687e-05 prot_P11586 [extracellular] => 10-formyl-THF [cytosol] + ADP [cytosol] + Pi [cytosol]. (No1), encoded by MTHFD1.
- 4 ATP [cytosol] + 4 glutamate [cytosol] + THF [cytosol] + 0.00023742 prot_Q05932 [extracellular] => 4 ADP [cytosol] + 4 H+ [cytosol] + pentaglutamyl-folate(THF) [cytosol] + 4 Pi [cytosol]. (No1), encoded by FPGS.
- ATP [cytosol] + glutamate [cytosol] + pentaglutamyl-folate(THF) [cytosol] + 0.00023742 prot_Q05932 [extracellular] => ADP [cytosol] + H+ [cytosol] + hexaglutamyl-folate(THF) [cytosol] + Pi [cytosol]. (No1), encoded by FPGS.
- ATP [cytosol] + glutamate [cytosol] + hexaglutamyl-folate(THF) [cytosol] + 0.00023742 prot_Q05932 [extracellular] => ADP [cytosol] + H+ [cytosol] + heptaglutamyl-folate(THF) [cytosol] + Pi [cytosol]. (No1), encoded by FPGS.
- NAD+ + THF => pmet_HMR_4332_REV in the cytosol. (reversible) (arm), encoded by DHFR2 or DHFR.
- 5.4466e-06 prot_Q86XF0 [extracellular] + pmet_HMR_4332_REV [cytosol] => dihydrofolate [cytosol] + H+ [cytosol] + NADH [cytosol]. (reversible) (No1), encoded by DHFR2.
- dihydrofolate + H+ + NADH => pmet_HMR_4332 in the cytosol. (arm), encoded by DHFR2 or DHFR.
- pmet_HMR_4332 [cytosol] + 5.4466e-06 prot_Q86XF0 [extracellular] => NAD+ [cytosol] + THF [cytosol]. (No1), encoded by DHFR2.
- NADP+ + THF => pmet_HMR_4333_REV in the cytosol. (reversible) (arm), encoded by DHFR2 or DHFR.
- 5.4466e-06 prot_Q86XF0 [extracellular] + pmet_HMR_4333_REV [cytosol] => dihydrofolate [cytosol] + H+ [cytosol] + NADPH [cytosol]. (reversible) (No1), encoded by DHFR2.
- dihydrofolate + H+ + NADPH => pmet_HMR_4333 in the cytosol. (arm), encoded by DHFR2 or DHFR.
- 5.4466e-06 prot_Q86XF0 [extracellular] + pmet_HMR_4333 [cytosol] => NADP+ [cytosol] + THF [cytosol]. (No1), encoded by DHFR2.
- 5.4466e-06 prot_P00374 [extracellular] + pmet_HMR_4333 [cytosol] => NADP+ [cytosol] + THF [cytosol]. (No2), encoded by DHFR.
- 4 ATP [cytosol] + dihydrofolate [cytosol] + 4 glutamate [cytosol] + 0.00023742 prot_Q05932 [extracellular] => 4 ADP [cytosol] + 4 H+ [cytosol] + pentaglutamyl-folate(DHF) [cytosol] + 4 Pi [cytosol]. (No1), encoded by FPGS.
- ATP [cytosol] + glutamate [cytosol] + pentaglutamyl-folate(DHF) [cytosol] + 0.00023742 prot_Q05932 [extracellular] => ADP [cytosol] + H+ [cytosol] + hexaglutamyl-folate(DHF) [cytosol] + Pi [cytosol]. (No1), encoded by FPGS.
- ATP [cytosol] + glutamate [cytosol] + hexaglutamyl-folate(DHF) [cytosol] + 0.00023742 prot_Q05932 [extracellular] => ADP [cytosol] + H+ [cytosol] + heptaglutamyl-folate(DHF) [cytosol] + Pi [cytosol]. (No1), encoded by FPGS.
- dihydrofolate + NAD+ => pmet_HMR_4654_REV in the cytosol. (reversible) (arm), encoded by DHFR2 or DHFR.
- 5.4466e-06 prot_Q86XF0 [extracellular] + pmet_HMR_4654_REV [cytosol] => folate [cytosol] + NADH [cytosol]. (reversible) (No1), encoded by DHFR2.
- folate + NADH => pmet_HMR_4654 in the cytosol. (arm), encoded by DHFR2 or DHFR.
- 0.0002572 prot_Q86XF0 [extracellular] + pmet_HMR_4654 [cytosol] => dihydrofolate [cytosol] + NAD+ [cytosol]. (No1), encoded by DHFR2.
- dihydrofolate + NADP+ => pmet_HMR_4655_REV in the cytosol. (reversible) (arm), encoded by DHFR2 or DHFR.
- 5.4466e-06 prot_Q86XF0 [extracellular] + pmet_HMR_4655_REV [cytosol] => folate [cytosol] + NADPH [cytosol]. (reversible) (No1), encoded by DHFR2.
- folate + NADPH => pmet_HMR_4655 in the cytosol. (arm), encoded by DHFR2 or DHFR.
- 5.4466e-06 prot_Q86XF0 [extracellular] + pmet_HMR_4655 [cytosol] => dihydrofolate [cytosol] + NADP+ [cytosol]. (No1), encoded by DHFR2.
- 5.4466e-06 prot_P00374 [extracellular] + pmet_HMR_4655 [cytosol] => dihydrofolate [cytosol] + NADP+ [cytosol]. (No2), encoded by DHFR.
- 5.4466e-06 prot_P00374 [extracellular] + pmet_HMR_4655_REV [cytosol] => folate [cytosol] + NADPH [cytosol]. (reversible) (No2), encoded by DHFR.
- 0.0002572 prot_P00374 [extracellular] + pmet_HMR_4654 [cytosol] => dihydrofolate [cytosol] + NAD+ [cytosol]. (No2), encoded by DHFR.
- 5.4466e-06 prot_P00374 [extracellular] + pmet_HMR_4654_REV [cytosol] => folate [cytosol] + NADH [cytosol]. (reversible) (No2), encoded by DHFR.
- 5.4466e-06 prot_P00374 [extracellular] + pmet_HMR_4333_REV [cytosol] => dihydrofolate [cytosol] + H+ [cytosol] + NADPH [cytosol]. (reversible) (No2), encoded by DHFR.
- pmet_HMR_4332 [cytosol] + 5.4466e-06 prot_P00374 [extracellular] => NAD+ [cytosol] + THF [cytosol]. (No2), encoded by DHFR.
- 5.4466e-06 prot_P00374 [extracellular] + pmet_HMR_4332_REV [cytosol] => dihydrofolate [cytosol] + H+ [cytosol] + NADH [cytosol]. (reversible) (No2), encoded by DHFR.
- formate [cytosol] + NAD+ [cytosol] + 0.00027778 prot_Q3SY69 [extracellular] => CO2 [cytosol] + NADH [cytosol]. (No1), encoded by ALDH1L2.
- dihydrobiopterin [cytosol] + H+ [cytosol] + NADH [cytosol] + 9.9206e-07 prot_P09417 [extracellular] => NAD+ [cytosol] + tetrahydrobiopterin [cytosol]. (No1), encoded by QDPR.
- NAD+ [cytosol] + tetrahydrobiopterin [cytosol] + 1.3889e-06 prot_P09417 [extracellular] => dihydrobiopterin [cytosol] + H+ [cytosol] + NADH [cytosol]. (reversible) (No1), encoded by QDPR.